De Novo Triacylglycerol Biosynthesis TG(i-24:0/13:0/i-13:0) (SMP0111703, PW112746)

Organism: Bos taurus
Category: Metabolic

Summary:
A triglyceride (TG, triacylglycerol, TAG, or triacylglyceride) is an ester derived from glycerol and three fatty acids. Triglycerides are the main constituents of body fat in humans and other animals, as well as vegetable fat. They are also present in the blood to enable the bidirectional transference of adipose fat and blood glucose from the liver, and are a major component of human skin oils (Wikipedia). De novo biosynthesis of triglycerides is also known as the phosphatidic acid pathway, and it is mainly associated with the liver and adipose tissue. All membrane-localized enzymes are coloured dark green in the image. First, dihydroxyacetone phosphate (or glycerone phosphate) from glycolysis is used by the cytosolic enzyme glycerol-3-phosphate dehydrogenase [NAD(+)] to synthesize sn-glycerol 3-phosphate. Second, the mitochondrial outer membrane enzyme glycerol-3-phosphate acyltransferase esterifies an acyl-group to the sn-1 position of sn-glycerol 3-phosphate to form 1-acyl-sn-glycerol 3-phosphate (lysophosphatidic acid or LPA). The next three steps are localized to the endoplasmic reticulum membrane. The enzyme 1-acyl-sn-glycerol-3-phosphate acyltransferase converts LPA into phosphatidic acid (1,2-diacyl-sn-glycerol 3-phosphate) by esterifying an acyl-group to the sn-2 position of the glycerol backbone. Next, magnesium-dependent phosphatidate phosphatase catalyzes the conversion of phosphatidic acid into diacylglycerol. Last, the enzyme diacylglycerol O-acyltransferase synthesizes triacylglycerol from diacylglycerol and a fatty acyl-CoA.

Proteins:
Glycerol-3-phosphate dehydrogenase [NAD(+)], cytoplasmic (GPD1, Q5EA88); Dihydroxyacetone phosphate acyltransferase (GNPAT, A4IF87); Lipin 1 (LPIN1, E1BPE8); Diacylglycerol O-acyltransferase 1 (DGAT1, Q8MK44); 1-acyl-sn-glycerol-3-phosphate acyltransferase alpha (AGPAT1, Q95JH2)

Metabolites:
Coenzyme A; DG(i-24:0/13:0/0:0); Dihydroxyacetone phosphate; Glycerol 3-phosphate; Hydrogen Ion; Isotetracosanoyl-CoA; Isotridecanoyl-CoA; LPA(i-24:0/0:0); NAD; NADH; PA(i-24:0/13:0); Phosphate; TG(i-24:0/13:0/i-13:0); Tridecanoyl-CoA; Water

Reactions and transport:
1. NADH + Dihydroxyacetone phosphate + Hydrogen Ion => NAD + Glycerol 3-phosphate; enzyme: Glycerol-3-phosphate dehydrogenase [NAD(+)], cytoplasmic (GPD1)
2. Isotetracosanoyl-CoA + Glycerol 3-phosphate => Coenzyme A + LPA(i-24:0/0:0); enzyme: Dihydroxyacetone phosphate acyltransferase (GNPAT)
3. Transport: LPA(i-24:0/0:0) [Mitochondrial Outer Membrane] => LPA(i-24:0/0:0) [Endoplasmic Reticulum Membrane]
4. Tridecanoyl-CoA + LPA(i-24:0/0:0) => Coenzyme A + PA(i-24:0/13:0); enzyme: 1-acyl-sn-glycerol-3-phosphate acyltransferase alpha (AGPAT1)
5. Water + PA(i-24:0/13:0) => Phosphate + DG(i-24:0/13:0/0:0); enzyme: Lipin 1 (LPIN1)
6. Isotridecanoyl-CoA + DG(i-24:0/13:0/0:0) => Coenzyme A + TG(i-24:0/13:0/i-13:0); enzyme: Diacylglycerol O-acyltransferase 1 (DGAT1)

Linked pathways:
Glycolysis via Dihydroxyacetone phosphate